Phosphatidylethanolamine Biosynthesis PE(18:3(6Z,9Z,12Z)/18:2(9Z,12Z)) (SMP0166871)

Organism: Rattus norvegicus
Category: Metabolite Pathway / Metabolic
Propagated by homology from SMP0015324

Description
Phosphatidylethanolamines (PE) are a class of phospholipids that incorporate a phosphoric acid headgroup into a diacylglycerol backbone. They are the second most abundant phospholipid in eukaryotic cell membranes, and contrary to phosphatidylcholine, it is concentrated with phosphatidylserine in the cell membrane's inner leaflet. In Homo sapiens, there exist two phosphatidylethanolamine biosynthesis pathways. In the visualization, all enzymes that are dark green in colour are membrane-localized. The first pathway synthesizes phosphatidylethanolamine from ethanolamine via the Kennedy pathway. First, the cytosol-localized enzyme choline/ethanolamine kinase catalyzes the conversion of choline into phosphocholine. Second, choline-phosphate cytidylyltransferase, localized to the endoplasmic reticulum membrane, catalyzes the conversion of phosphocholine to CDP-choline. Last, choline/ethanolaminephosphotransferase catalyzes phosphatidylcholine biosynthesis from CDP-choline. It requires either magnesium or manganese ions as cofactors. Phosphatidylethanolamine is also synthesized from phosphatidylserine at the mitochondrial inner membrane by phosphatidylserine decarboxylase. Phosphatidylserine, itself, is synthesized using a base-exchange reaction with phosphatidylcholine. This reaction is catalyzed by phosphatidylserine synthase which is located in the endoplasmic reticulum membrane.

Reactions among these elements
1. Ethanolamine + Adenosine triphosphate => O-Phosphoethanolamine + Adenosine diphosphate + Hydrogen Ion; catalyst: Choline/ethanolamine kinase (Chka)
2. CDP-ethanolamine + DG(18:3(6Z,9Z,12Z)/18:2(9Z,12Z)/0:0) => Cytidine monophosphate + PE(18:3(6Z,9Z,12Z)/18:2(9Z,12Z)); catalyst: Choline/ethanolaminephosphotransferase
3. PC(18:3(6Z,9Z,12Z)/18:2(9Z,12Z)) + L-Serine => Choline + PS(18:3(6Z,9Z,12Z)/18:2(9Z,12Z)); catalyst: Phosphatidylserine synthase
4. PS(18:3(6Z,9Z,12Z)/18:2(9Z,12Z)) => PE(18:3(6Z,9Z,12Z)/18:2(9Z,12Z)) + Carbon dioxide; catalyst: Phosphatidylserine decarboxylase

Proteins
Choline/ethanolamine kinase; Choline-phosphate cytidylyltransferase B; PhosphatidylSerine SYnthase; Choline/EthanolaminePhosphoTransferase

Genes in the diagram
Etnk2, Pcyt1b, Ptdss1, Pisd, Selenoi

Metabolites
Adenosine diphosphate; Adenosine triphosphate; Carbon dioxide; CDP-ethanolamine; Choline; Cytidine monophosphate; Cytidine triphosphate; DG(18:3(6Z,9Z,12Z)/18:2(9Z,12Z)/0:0); Ethanolamine; Hydrogen Ion; L-Serine; O-Phosphoethanolamine; PC(18:3(6Z,9Z,12Z)/18:2(9Z,12Z)); PE(18:3(6Z,9Z,12Z)/18:2(9Z,12Z)); Phosphatidylcholine; PS(18:3(6Z,9Z,12Z)/18:2(9Z,12Z)); Pyrophosphate

References
PMID 15057822, PMID 15632090, PMID 22673903